2702.93 (emmamglass/Gardnerella_Pangenome), a genome-scale metabolic model of Gardnerella vaginalis: subsystems with one or two reactions
The model file names no subsystems; reactions are grouped by the subsystem or pathway that their identifiers have in BiGG, VMH, KEGG or MetaCyc, so a group may be only a fragment of its pathway.
Identifiers like sij:SCIP_0384 are KEGG genes, often of other species, which seem to stand in for this genome's matching genes.

1. Acetyl-Coa C-Acyltransferase, Putative / 3-Ketoacyl-Coa Thiolase, Putative, EC 2.3.1.16, 2.3.1.9
   Butyryl-CoA + Acetyl-CoA <-> 3-Oxohexanoyl-CoA + CoA  (cytosol)
   Genes: sij:SCIP_0384
Subsystem: Fatty acid elongation

1. 5-fluoromuconolactone lactonohydrolase, EC 3.1.1.45
   5-Fluoromuconolactone + H2O <-> F- + 2 H+ + Maleylacetate  (cytosol)
   Genes: llu:AKJ09_01258
2. 4-fluoromuconolactone lactonohydrolase, EC 3.1.1.45
   4-Fluoromuconolactone + H2O <-> 2 H+ + F- + Maleylacetate  (cytosol)
   Genes: llu:AKJ09_01258
Subsystem: Fluorobenzoate degradation

1. Dienelactone Hydrolase, EC 3.1.1.45
   2-Chloro-5-methyl-cis-dienelactone + H2O <-> 2-Chloro-5-methylmaleylacetate + H+  (cytosol)
   Genes: llu:AKJ09_01258
2. Dienelactone Hydrolase, EC 3.1.1.45
   3-Chloro-2-methylmaleylacetate + H+ -> 3-Chloro-2-methyldienelactone + H2O  (cytosol)
   Genes: llu:AKJ09_01258
Subsystem: Toluene degradation

1. S-Adenosyl-L-Methionine:Caffeoyl-Coa 3-O-Methyltransferase, EC 2.1.1.104
   5-Hydroxyferuloyl-CoA + S-Adenosyl-L-methionine <-> Sinapoyl-CoA + S-Adenosyl-homocysteine + H+  (cytosol)
   Genes: fae:FAES_4609
2. Beta-D-Glucosyl-2-Coumarinate Glucohydrolase, EC 3.2.1.21
   beta-D-Glucosyl-2-coumarinate + H2O <-> beta-D-Glucose + 2-Coumarinate  (cytosol)
   Genes: bbrj:B7017_0124 or bast:BAST_0015 or bde:BDP_1657 or bpsc:BBPC_1818 or bbrs:BS27_1898 or rgn:RGna_12095 or cej:GC089_06650 or bsca:BBSC_0825 or pdo:PSDT_0013 or blf:BLIF_1964 or bsca:BBSC_0885 or bde:BDP_1676 or bgx:ESN35_00490 or bde:BDP_2254 or sij:SCIP_1053 or now:GBF35_11770 or noa:BKM31_32915
Subsystem: Phenylpropanoid biosynthesis

1. ATP:molybdopterin adenylyltransferase, EC 2.7.7.75
   Molybdopterin + ATP <-> 5'-O-{[({[(5aR,8R,9aR)-2-amino-4-oxo-6-sulfanyl-7-sulfido-3,5,5a,8,9a,10-hexahydro-4H-pyrano[3,2-g]pteridin-8-yl]methoxy}phosphinato)oxy]phosphinato}adenosine + PPi  (cytosol)
   Genes: rpne:NCTC8284_03738
2. Adenylyl-Molybdopterin:Molybdate Molybdate Transferase (Amp-Forming), EC 2.10.1.1
   Molybdate + 5'-O-{[({[(5aR,8R,9aR)-2-amino-4-oxo-6-sulfanyl-7-sulfido-3,5,5a,8,9a,10-hexahydro-4H-pyrano[3,2-g]pteridin-8-yl]methoxy}phosphinato)oxy]phosphinato}adenosine + H+ <-> Mo-molybdopterin + AMP + H2O  (cytosol)
   Genes: iva:Isova_2221 or aai:AARI_04680 or lxl:KDY119_02433
Subsystem: molybdenum cofactor biosynthesis

1. alkanesulfonate, reduced-FMN:oxygen oxidoreductase, EC 1.14.14.5
   Alkanesulfonate + O2 + FMNH2 <-> FMN + Sulfite + RCHO + H2O  (cytosol)
   Genes: pam:PANA_1376
Subsystem: Sulfur metabolism

1. (R)-Prunasin beta-D-glucohydrolase, EC 3.2.1.118
   H2O + (R)-Prunasin <-> Mandelonitrile + ALPHA-D-GLUCOSE  (cytosol)
   Genes: bbrj:B7017_0124 or bast:BAST_0015 or bde:BDP_1657 or bpsc:BBPC_1818 or bbrs:BS27_1898 or rgn:RGna_12095 or cej:GC089_06650 or bsca:BBSC_0825 or pdo:PSDT_0013 or blf:BLIF_1964 or bsca:BBSC_0885 or bde:BDP_1676 or bgx:ESN35_00490 or bde:BDP_2254 or sij:SCIP_1053 or now:GBF35_11770 or noa:BKM31_32915
2. amygdalin beta-glucosidase, EC 3.2.1.117
   (R)-Prunasin + ALPHA-D-GLUCOSE <-> (R)-Amygdalin + H2O  (cytosol)
   Genes: bbrj:B7017_0124 or bast:BAST_0015 or bde:BDP_1657 or bpsc:BBPC_1818 or bbrs:BS27_1898 or rgn:RGna_12095 or cej:GC089_06650 or bsca:BBSC_0825 or pdo:PSDT_0013 or blf:BLIF_1964 or bsca:BBSC_0885 or bde:BDP_1676 or bgx:ESN35_00490 or bde:BDP_2254 or sij:SCIP_1053 or now:GBF35_11770 or noa:BKM31_32915
Subsystem: Cyanoamino acid metabolism

1. S-Methyl-5'-Thioadenosine Amidohydrolase, EC 3.5.4.31
   5-Methylthioadenosine + H2O + H+ <-> 5'-Deoxy-5'-methylthioinosine + NH3  (cytosol)
   Genes: gph:GEMMAAP_04015
Subsystem: S-methyl-5'-thioadenosine degradation III

1. Acetate Kinase (Ec:2.7.2.1), EC 2.7.2.15
   Acetate + ATP <-> ADP + Acetylphosphate  (cytosol)
   Genes: pdo:PSDT_0919
2. Acetyl-Coa:Phosphate Acetyltransferase, EC 2.3.1.8
   Phosphate + Acetyl-CoA <-> CoA + Acetylphosphate  (cytosol)
   Genes: sij:SCIP_0555
Subsystem: Taurine and hypotaurine metabolism

1. Hydroxymethylglutaryl Coa Synthase, Mitochondrial, EC 2.3.3.10, 4.1.3.5
   H2O + Acetyl-CoA + Acetoacetyl-CoA -> HMG-CoA + CoA + H+  (cytosol)
   Genes: lca:LSEI_1785
Subsystem: Synthesis and degradation of ketone bodies

1. 1-deoxy-1-imino-D-erythrose 4-phosphate synthase, EC 2.2.1.1
   Aminofructose 6-phosphate + ribose-5-phosphate <-> Iminoerythrose 4-phosphate + Sedoheptulose7-phosphate  (cytosol)
   Genes: sij:SCIP_0664
Subsystem: Biosynthesis of ansamycins

1. ALAR, EC 5.1.1.1
   L-Alanine <-> D-Alanine  (cytosol)
   Genes: sij:SCIP_0890 or rrs:RoseRS_2559 or clw:CLAC_02295
2. ALAALAr, EC 6.3.2.4
   2 D-Alanine + ATP -> Ala-Ala + ADP + Phosphate + H+  (cytosol)
   Genes: bast:BAST_1684 or btp:D805_0277
Subsystem: D-Alanine metabolism

1. Udp-2,3-Bis(3-Hydroxytetradecanoyl)Glucosamine:2,3-Bis-(3-Hydroxytetradecanoyl)-Alpha-D-Glucosaminyl-1-Phosphate 2,3-Bis(3-Hydroxytetradecanoyl)-Glucosaminyltransferase, EC 2.4.1.182
   UDP-2,3-bis(3-hydroxytetradecanoyl)glucosamine + Lipid X <-> Lipid A disaccharide + UDP  (cytosol)
   Genes: bacc:BRDCF_p905
Subsystem: Lipopolysaccharide biosynthesis

1. cis-3-Chloro-2-propene-1-ol:NAD+ oxidoreductase, EC 1.1.1.1
   cis-3-Chloro-2-propene-1-ol + NAD <-> cis-3-Chloroallyl aldehyde + NADH + H+  (cytosol)
   Genes: gvg:HMPREF0421_20841 or pdo:PSDT_1346 or std:SPPN_10495 or mdx:BTO20_12475
2. Reduced Ferredoxin:Acetylene Oxidoreductase (Atp-Hydrolysing), EC 1.18.6.1
   Ethyne + H2O + ATP + H+ + Reducedferredoxin <-> Ethylene + ADP + Phosphate + Oxidizedferredoxin  (cytosol)
   Genes: cbe:Cbei_1999
Subsystem: Chloroalkane and chloroalkene degradation

1. Alcohol:Nad+ Oxidoreductase, EC 1.1.1.1
   (2-Naphthyl)methanol + NAD <-> 2-Naphthaldehyde + NADH + H+  (cytosol)
   Genes: gvg:HMPREF0421_20841 or pdo:PSDT_1346 or std:SPPN_10495 or mdx:BTO20_12475
2. 1-Hydroxymethylnaphthalene:Nad+ Oxidoreductase, EC 1.1.1.1
   1-Naphthalenemethanol + NAD <-> 1-Naphthaldehyde + NADH + H+  (cytosol)
   Genes: gvg:HMPREF0421_20841 or pdo:PSDT_1346 or std:SPPN_10495 or mdx:BTO20_12475
Subsystem: Naphthalene degradation

1. Retinol Dehydrogenase, EC 1.1.1.1, 1.1.1.105
   Retinol + NAD <-> Retinal + NADH + H+  (cytosol)
   Genes: gvg:HMPREF0421_20841 or std:SPPN_10495 or mdx:BTO20_12475
Subsystem: Retinol metabolism

1. 4-amino-5-aminomethyl-2-methylpyrimidine aminohydrolase, EC 3.5.99.2
   NH3 + Toxopyrimidine -> (4-amino-2-methylpyrimidin-5-yl)methanaminium + H2O + H+  (cytosol)
   Genes: bly:A2T55_03760 or ruk:A4V00_18115
Subsystem: base-degraded thiamine salvage

1. Pyruvate Dehydrogenase, EC 1.2.1.-, 1.2.1.M10, 1.2.4.1
   NAD + CoA + Pyruvate <-> NADH + CO2 + Acetyl-CoA  (cytosol)
   Genes: sij:SCIP_0493
Subsystem: pyruvate fermentation to acetate and lactate I

1. 2-Oxoglutarate dehydrogenase complex, EC 1.2.1.M9, 1.2.4.2, 1.8.1.4
   NAD + CoA + 2-Oxoglutarate <-> NADH + CO2 + Succinyl-CoA  (cytosol)
   Genes: sij:SCIP_0493
Subsystem: superpathway of cytosolic glycolysis (plants), pyruvate dehydrogenase and TCA cycle

1. Biotin:CoA ligase (AMP-forming), EC 6.2.1.11, 6.3.4.10, 6.3.4.11
   BIOT + ATP -> Biotinyl-5-AMP + PPi  (cytosol)
   Genes: nja:NSJP_2971
2. Biotinyl-5'-AMP:apo-[carboxylase] ligase (AMP-forming), EC 6.3.4.10, 6.3.4.11, 6.3.4.15
   Apo-[carboxylase] + Biotinyl-5-AMP <-> Holo-[carboxylase] + AMP + 2 H+  (cytosol)
   Genes: nja:NSJP_2971
Subsystem: Biotin metabolism

1. GDPmannose:dolichyl-phosphate O-beta-D-mannosyltransferase, EC 2.4.1.83
   GDP-mannose + Dolichyl phosphate + H+ <-> Dolichyl phosphate D-mannose + GDP  (cytosol)
   Genes: dalk:DSCA_11400
2. Dolichyl-phosphate beta-glucosyltransferase, EC 2.4.1.117
   UDP-glucose + H+ + Dolichyl phosphate <-> Dolichyl beta-D-glucosyl phosphate + UDP  (cytosol)
   Genes: ppd:Ppro_2693
Subsystem: N-Glycan biosynthesis

1. Acrylamidase, EC 3.5.1.4
   Acrylamide + H2O -> Acrylate + NH3  (cytosol)
   Genes: vei:Veis_0353 or lagg:B0E33_10030
Subsystem: Styrene degradation

1. Itaconate--CoA ligase (ADP-forming), EC 6.2.1.5
   Itaconate + ATP + CoA <-> Itaconyl-CoA + ADP + Phosphate  (cytosol)
   Genes: bcho:BcFMB_07320 or bbp:BBPR_1009
Subsystem: C5-Branched dibasic acid metabolism

1. 4-Carboxymuconolactone carboxy-lyase, EC 4.1.1.44
   4-Carboxymuconolactone + H+ -> 3-oxoadipate-enol-lactone + CO2  (cytosol)
   Genes: cvt:B843_02680 or col:AM608_10115
Subsystem: Benzoate degradation

1. Estrone 3-sulfate sulfohydrolase, EC 3.1.6.1, 3.1.6.2
   Estrone 3-sulfate + H2O -> Estrone + Sulfate + H+  (cytosol)
   Genes: vir:X953_15095
Subsystem: Steroid hormone biosynthesis

1. Carbonic acid hydro-lyase, EC 4.2.1.1
   H+ + H2CO3 <-> H2O + CO2  (cytosol)
   Genes: pdo:PSDT_1417
Subsystem: cyanate degradation

1. 3-Ketolactose Hydrolase, EC 3.2.1.23
   3-Ketolactose + H2O <-> 3-Keto-beta-D-galactose + beta-D-Glucose  (cytosol)
   Genes: bde:BDP_0222 or bdn:BBDE_1563
Subsystem: lactose degradation II

1. rxn07377
   1'-Hydroxy-gamma-carotene -> 1'-Hydroxy-gamma-carotene glucoside  (cytosol)
   Genes: nic:DSQ20_03205
2. rxn07375
   Hydroxychlorobactene -> Hydroxychlorobactene glucoside  (cytosol)
   Genes: nic:DSQ20_03205
Subsystem: Carotenoid biosynthesis

1. ATP:lipoate adenylyltransferase, EC 2.7.7.63
   (R)-Lipoic acid + ATP -> PPi + Lipoyl-AMP  (cytosol)
   Genes: haa:A5892_02440
2. rxn07585, EC 2.7.7.63
   Lipoyl-AMP + Apoprotein <-> Protein N6-(lipoyl)lysine + AMP + 2 H+  (cytosol)
   Genes: haa:A5892_02440
Subsystem: Lipoic acid metabolism

1. rxn07573, EC 1.1.1.-
   3-Oxostearoyl-CoA + NADPH + H+ <-> 3-Hydroxystearoyl-CoA + NADP  (cytosol)
   Genes: dwd:DSCW_59070
Subsystem: Biosynthesis of unsaturated fatty acids

1. FMNH2:NAD+ oxidoreductase, EC 1.5.1.-, 1.5.1.29, 1.5.1.39
   NAD + FMNH2 <-> NADH + FMN + H+  (cytosol)
   Genes: ljf:FI9785_1677
2. FMN reductase, EC 1.5.1.-, 1.5.1.29, 1.5.1.38
   NADPH + FMN + H+ <-> NADP + FMNH2  (cytosol)
   Genes: bpsc:BBPC_1740
Subsystem: Butirosin and neomycin biosynthesis

1. delta2-isopentenyl-diphosphate:tRNA isopentenyltransferase, EC 2.5.1.75
   tRNA + DMAPP <-> tRNA containing 6-isopentenyladenosine + PPi  (cytosol)
   Genes: bpsc:BBPC_1204
Subsystem: Zeatin biosynthesis

1. epsilon-Caprolactone lactonohydrolase, EC 3.1.1.-, 3.1.1.17
   2-Oxepanone + H2O -> 6-Hydroxyhexanoate + H+  (cytosol)
   Genes: pdo:PSDT_0042
Subsystem: Caprolactam degradation

1. Udp-N-Acetyl-D-Glucosamine:Undecaprenyl-Phosphate N-Acetyl-D-Glucosamine Phosphotransferase, EC 2.7.8.33
   UDP-N-acetylglucosamine + Undecaprenylphosphate <-> Undecaprenyl diphospho N-acetyl-glucosamine + UMP  (cytosol)
   Genes: badl:BADO_0464
Subsystem: enterobacterial common antigen biosynthesis

1. Acyl-Coa:Malonyl-Coa C-Acyltransferase (Decarboxylating, Oxoacyl- And Enoyl-Reducing, Thioester-Hydrolysing), EC 2.3.1.161
   11 NADPH + S-Adenosyl-L-methionine + Acetyl-CoA + 18 H+ + 8 Malonyl-CoA -> Dihydromonacolin L + 6 H2O + 11 NADP + 9 CoA + 8 CO2 + S-Adenosyl-homocysteine  (cytosol)
Subsystem: lovastatin biosynthesis

1. type III pantothenate kinase, EC 2.7.1.33
   ADP + H+ -> ATP + PAN  (cytosol)
Subsystem: superpathway of coenzyme A biosynthesis III (mammals)

1. rxn47399_c, EC 2.6.1.85
   L-Glutamate -> L-Glutamine + Chorismate  (cytosol)
Subsystem: superpathway of chorismate metabolism